AGORA2 Streptococcus agalactiae FSL S3 222: Inositol phosphate metabolism
Organism: Streptococcus agalactiae FSL S3 222
6 reactions and 9 genes.

reaction | equation | compartment | EC | gene rule | PMID
HMR_6568: ATP:1D-Myo-Inositol-1, 3, 4, 6-Tetrakisphosphate 5-Phosphotransferase | ATP + myo-inositol 1,3,4,6-tetrakisphosphate(8-) → ADP + H+ + myo-inositol 1,3,4,5,6-pentakisphosphate(10-) | cytosol | 2.7.1.140 | WP_000604235.1 or SAG0020_RS0102945 or SAG0020_RS0102980 or WP_000604242.1 or SAG0020_RS0105595 | -
MINOHPPH: myo-Inositol-hexakisphosphate 6-phosphohydrolase | H2O + myo-inositol hexakisphosphate(12-) ⇌ myo-inositol 1,3,4,5,6-pentakisphosphate(10-) + phosphate | cytosol | - | SAG0020_RS0105775 | -
MI1PP: Myo-Inositol 1-Phosphatase | H2O + 1D-myo-inositol 1-phosphate(2-) → myo-inositol + phosphate | cytosol | 3.1.3.25 | SAG0020_RS0100470 | -
MI3PP: Myo-Inositol 3-Phosphatase | H2O + 1D-myo-inositol 3-phosphate(2-) → myo-inositol + phosphate | cytosol | 3.1.3.25 | SAG0020_RS0100470 | -
MI4PP: Myo-Inositol 4-Phosphatase | H2O + 1D-myo-inositol 4-phosphate(2-) → myo-inositol + phosphate | cytosol | 3.1.3.25 | SAG0020_RS0100470 | -
PMIPPT: ATP:1-phosphatidyl-1D-myo-inositol-4-phosphate 5-phosphotransferase | ATP + 1-phosphatidyl-1D-myo-inositol 4-phosphate(3-) ⇌ ADP + H+ + phosphatidylinositol 4,5-bisphosphate | cytosol | - | WP_017767859.1 or QOR44_RS03075 [WP_001127193.1] | -

Genes: WP_000604235.1, SAG0020_RS0102945, SAG0020_RS0102980, WP_000604242.1, SAG0020_RS0105595, SAG0020_RS0100470, SAG0020_RS0105775, WP_017767859.1, QOR44_RS03075